AGORA 1.03 Clostridium indolis DSM 755: Miscellaneous
Organism: Clostridium indolis DSM 755
3 reactions and 3 genes.

1. Carboxylic Acid Dissociation (H2CO3D)
   carbon dioxide + Water <=> proton + Bicarbonate  (cytosol)
   Genes: g.209340.CDS.3449 or g.209340.CDS.2940

2. Inorganic Triphosphatase (PPA2), EC 3.6.1.25
   Water + triphosphate(5-) => proton + hydrogenphosphate + Diphosphate  (cytosol)

3. Peroxidase (Multiple Substrates) (PRDX), EC 1.11.1.21, 1.11.1.6, 1.11.1.7
   Hydrogen peroxide + methanol => formaldehyde + 2 Water  (cytosol)
   Genes: g.209340.CDS.5002